One subsystem of Lactobacillus fermentum strain HFB3 (Tjmoutinho/Lactobacillus), a genome-scale metabolic model of Limosilactobacillus fermentum: 11 reactions and 10 genes.
The model file names no subsystems; reactions are grouped by the subsystem or pathway that their identifiers have in BiGG, VMH, KEGG or MetaCyc, so a group may be only a fragment of its pathway.

reaction | equation | compartment | EC | gene rule | PMID
ATP:pantothenate 4'-phosphotransferase | ATP + PAN <=> ADP + H+ + 4-phosphopantothenate | cytosol | 2.7.1.33 | 1613__SBML_DOTSBML_DOT__peg.1599 or 1613__SBML_DOTSBML_DOT__peg.1599 | -
(R)-4'-Phosphopantothenate:L-cysteine ligase | CTP + L-Cysteine + 4-phosphopantothenate => PPi + CMP + 2 H+ + (R)-4'-Phosphopantothenoyl-L-cysteine | cytosol | 6.3.2.5 | 1613__SBML_DOTSBML_DOT__peg.198 | -
ATP:pantothenate 4'-phosphotransferase | ATP + N-Pantothenoylcysteine <=> ADP + H+ + (R)-4'-Phosphopantothenoyl-L-cysteine | cytosol | 2.7.1.33 | 1613__SBML_DOTSBML_DOT__peg.1599 | -
N-[(R)-4'-Phosphopantothenoyl]-L-cysteine carboxy-lyase | H+ + (R)-4'-Phosphopantothenoyl-L-cysteine => CO2 + Phosphopantetheine | cytosol | 4.1.1.36 | 1613__SBML_DOTSBML_DOT__peg.198 and 1613__SBML_DOTSBML_DOT__peg.198 | -
ATP:pantetheine-4'-phosphate adenylyltransferase | ATP + Phosphopantetheine <=> PPi + Dephospho-CoA | cytosol | 2.7.7.3 | 1613__SBML_DOTSBML_DOT__peg.1065 | -
ATP:dephospho-CoA 3'-phosphotransferase | ATP + Dephospho-CoA => ADP + CoA + H+ | cytosol | 2.7.1.24 | 1613__SBML_DOTSBML_DOT__peg.115 | -
ATP:pantothenate 4'-phosphotransferase | ATP + Pantetheine <=> ADP + H+ + Phosphopantetheine | cytosol | 2.7.1.33, 2.7.1.34 | 1613__SBML_DOTSBML_DOT__peg.1599 | -
(R)-4'-Phosphopantothenate:L-cysteine ligase | ATP + L-Cysteine + 4-phosphopantothenate => PPi + AMP + 2 H+ + (R)-4'-Phosphopantothenoyl-L-cysteine | cytosol | 6.3.2.5, 6.3.2.51 | 1613__SBML_DOTSBML_DOT__peg.198 | -
(R)-Pantoate:NADP+ 2-oxidoreductase | NADP + Pantoate <=> NADPH + H+ + 2-Dehydropantoate | cytosol | 1.1.1.169 | (1613__SBML_DOTSBML_DOT__peg.2239 or 1613__SBML_DOTSBML_DOT__peg.922) or (1613__SBML_DOTSBML_DOT__peg.2239 or 1613__SBML_DOTSBML_DOT__peg.922) | -
5,10-Methylenetetrahydrofolate:3-methyl-2-oxobutanoate hydroxymethyltransferase | H2O + 3-Methyl-2-oxobutanoate + 5-10-Methylenetetrahydrofolate <=> Tetrahydrofolate + 2-Dehydropantoate | cytosol | 2.1.2.11 | 1613__SBML_DOTSBML_DOT__peg.1147 or 1613__SBML_DOTSBML_DOT__peg.1148 or 1613__SBML_DOTSBML_DOT__peg.1149 or 1613__SBML_DOTSBML_DOT__peg.1150 | -
CoA:apo-[acyl-carrier-protein] pantetheinephosphotransferase | CoA + apo-ACP => Adenosine 3-5-bisphosphate + ACP | cytosol | 2.7.8.-, 2.7.8.7 | - | -

Genes: 1613__SBML_DOTSBML_DOT__peg.198, 1613__SBML_DOTSBML_DOT__peg.115, 1613__SBML_DOTSBML_DOT__peg.1065, 1613__SBML_DOTSBML_DOT__peg.1599, 1613__SBML_DOTSBML_DOT__peg.2239, 1613__SBML_DOTSBML_DOT__peg.922, 1613__SBML_DOTSBML_DOT__peg.1147, 1613__SBML_DOTSBML_DOT__peg.1148, 1613__SBML_DOTSBML_DOT__peg.1149, 1613__SBML_DOTSBML_DOT__peg.1150

Subsystem: Pantothenate and CoA biosynthesis